AGORA2 Streptococcus pneumoniae GA17301: Exchange/demand reaction
Organism: Streptococcus pneumoniae GA17301
157 reactions and 109 genes.

1. Demand for ATP, Cytosolic (DM_atp_c_)
   ATP + H2O -> ADP + H+ + phosphate  (cytosol)

2. DNA replication (dreplication)
   -> DNA replication  (cytosol)
   Genes: CN45_RS11265 and CN45_RS09020 and CN45_RS08520 and CN45_RS08375 and CN45_RS07195 and CN45_RS08885 and CN45_RS08300 and CN45_RS06910 and CN45_RS07550 and CN45_RS10255 and CN45_RS09095 and unknown gene and CN45_RS14050 and CN45_RS07115 and CN45_RS07125 and CN45_RS14055 and CN45_RS07345 and CN45_RS12000 and unknown gene and CN45_RS11995 and CN45_RS06695 and CN45_RS11390 and CN45_RS08500

3. Protein biosynthesis (pbiosynthesis)
   -> Protein biosynthesis  (cytosol)
   Genes: unknown gene and CN45_RS04300 and CN45_RS05955 and CN45_RS09950 and CN45_RS06120 and CN45_RS04270 and CN45_RS04355 and CN45_RS04245 and CN45_RS04235 and CN45_RS04360 and CN45_RS04545 and CN45_RS05255 and CN45_RS04310 and CN45_RS04540 and CN45_RS10260 and CN45_RS11385 and CN45_RS05250 and CN45_RS05910 and CN45_RS13425 and CN45_RS06735 and CN45_RS04285 and CN45_RS09385 and CN45_RS13975 and CN45_RS04325 and CN45_RS07035 and CN45_RS09520 and CN45_RS06810 and CN45_RS04470 and CN45_RS13250 and CN45_RS03635 and CN45_RS04335 and CN45_RS13905 and CN45_RS05900 and CN45_RS07685 and CN45_RS13205 and CN45_RS06460 and CN45_RS13350 and CN45_RS07690 and (CN45_RS07750 or CN45_RS12810 or CN45_RS13530) and CN45_RS09660 and CN45_RS05855 and CN45_RS04305 and CN45_RS10250 and CN45_RS14180 and CN45_RS04250 and CN45_RS04290 and CN45_RS10875 and CN45_RS04275 and CN45_RS04320 and CN45_RS08470 and CN45_RS04315 and CN45_RS05135 and CN45_RS11010 and CN45_RS10850 and CN45_RS13525 and CN45_RS04675 and CN45_RS04255 and CN45_RS09275 and CN45_RS04260 and CN45_RS09245 and CN45_RS04375 and CN45_RS04240 and CN45_RS04265 and CN45_RS04330 and CN45_RS09945 and unknown gene and CN45_RS04280 and CN45_RS13850 and CN45_RS13465 and CN45_RS08460 and CN45_RS04670 and CN45_RS05270 and CN45_RS04295 and CN45_RS09390 and CN45_RS04365 and CN45_RS12685 and CN45_RS05245

4. RNA transcription (rtranscription)
   -> RNA transcription  (cytosol)
   Genes: CN45_RS12965 and CN45_RS12515 and CN45_RS08920 and CN45_RS12510 and CN45_RS05780 and unknown gene and CN45_RS04370 and CN45_RS08305 and CN45_RS08925 and unknown gene and CN45_RS09025 and CN45_RS06760 and CN45_RS10335

Boundary reactions, cytosol, leaves the system: 5-deoxyribose; 5-Methylthio-D-ribose; Hydroquinone; Sodium; Ubiquinol-8; teichuronic acid (GlcA + GalNac, 45 repeating unit).

Boundary reactions, cytosol, both ways: 4,5-dihydroxy-2,3-pentanedione; Produced biomass; Peptidoglycan polymer (n-1 subunits).

Boundary reactions, extracellular space, both ways: meso-2,6-Diaminoheptanedioate; 4-Aminobenzoate; 4-Amino-5-hydroxymethyl-2-methylpyrimidine; 7-Aminoclonazepam; Tyr-194 of apo-glycogenin protein (primer for glycogen synthesis); Acetate; Acetaldehyde; N-acetyl-D-glucosamine; N-acetylneuraminate; Adenine; Adenosylcobalamin; L-alanine; L-alanyl-L-aspartate; L-alanyl-L-glutamine; L-alanyl-L-glutamate; L-alanylglycine; L-alanyl-L-histidine; L-alanyl-L-leucine; L-alanyl-L-threonine; 7-Amino Nitrozepam; L-arabinose; Arbutin; L-arginine; L-asparagine; L-aspartate; Biotin; calcium(2+); Cadmium; cellobiose; L-cysteinylglycine; Chloramphenicol; Chloride; Carbon dioxide; Co2+; Cu2+; L-cysteine; Clonazepam; Gemcitabine; 2,2-Difluorodeoxyuridine; Ethanol; formaldehyde; Fe2+; Fe3+; Folate; Formate; D-Fructose; D-Galactose; galactitol; D-Glucosamine; glycolaldehyde; D-glucose; D-glucuronate; L-glutamine; L-glutamate; Glycine; Glycyl-L-asparagine; Glycyl-L-aspartate; glycine betaine; Glycerol; Gly-Cys; Glycyl-L-glutamine; Glycyl-L-glutamate; glycogen, structure 2 (glycogenin-1,6-{7[1,4-Glc], 4[1,4-Glc]}); glycogen, structure 4 (glycogenin-1,6-{2[1,4-Glc], [1,4-Glc]}); glycogen, structure 5 (glycogenin-2[1,4-Glc]); Glycylleucine; Glycyl-L-methionine; Glycylphenylalanine; Glycylproline; Glycyl-L-tyrosine; proton; Water; Hydrogen sulfide; hyaluronan; hyaluronan degradation product 1; hyaluronan biosynthesis, precursor 1; Hg2+; L-histidine; L-isoleucine; Chicory inulin; potassium; Kestose (2 fru, 1 glc inulin-type fructo-oligosaccharide); Kestopentaose (4 fru, 1 glc inulin-type fructo-oligosaccharide); Kestotetraose (3 fru, 1 glc inulin-type fructo-oligosaccharide); L-lactate; Lactulose; Lactose; L-leucine; L-lysine; Maltose; Maltohexaose; maltotriose; D-Mannose; mannotriose (beta-1,4); D-Methionine; L-methionine; L-methionyl-L-alanine; L-methionine-R-sulfoxide; L-Methionine Sulfoxide; magnesium; Mn2+; D-Mannitol; Menaquinone 7; Sodium; Nicotinate; Nicotinamide; Nitrosochloramphenicol; Ammonium; NMN; Nitrate; Nitrazepam, Benzalin, Neozepam; O2; Ornithine; Lead; L-phenylalanine; Protoheme; hydrogenphosphate; (R)-Pantothenate; L-proline; Putrescine; Pyridoxine; Ubiquinone-8; Raffinose; Riboflavin; Salicin; D-glucitol; sulfate; Spermidine; Stachyose; Succinate; Sucrose; Thiamin; L-threonine; trimethylamine; Trimethylamine N-oxide; Trehalose; L-tryptophan; L-tyrosine; uracil; Urea; L-valine; Xanthine; aldehydo-D-xylose; Zinc.